Phosphate and sulfur in an organism or community that the file does not name
Subsystem of 997 (emmaatlls/git_repository_emma), a genome-scale metabolic model of an organism or community that the file does not name. It holds 8 reactions and 2 genes.
The model file names no subsystems; reactions are grouped by the subsystem or pathway that their identifiers have in BiGG, VMH, KEGG or MetaCyc, so a group may be only a fragment of its pathway.

reaction | equation | compartment | EC | gene rule | PMID
FMN dependent monooxygenase  ethanesulfonate | Ethanesulfonate + Flavin mononucleotide reduced C17H21N4O9P + O2 => Acetaldehyde + FMN C17H19N4O9P + H2O + H+ + Sulfite | cytosol | - | HOBPFJ_04027 | -
Sulfite reductase  NADPH2 | 3 H2O + Hydrogen sulfide + 3 NADP+ <=> 5 H+ + 3 NADPH + Sulfite | cytosol | 1.8.1.2 | HOBPFJ_01266 | -
FMN dependent monooxygenase  butanesulfonate | Butanesulfonate + Flavin mononucleotide reduced C17H21N4O9P + O2 => Butanal + FMN C17H19N4O9P + H2O + H+ + Sulfite | cytosol | - | HOBPFJ_04027 | -
FMN dependent monooxygenase  hexanesulfonate | Flavin mononucleotide reduced C17H21N4O9P + Hexanesulfonate + O2 => FMN C17H19N4O9P + H2O + H+ + Hexanal + Sulfite | cytosol | - | HOBPFJ_04027 | -
FMN dependent monooxygenase  taurine | Flavin mononucleotide reduced C17H21N4O9P + O2 + Taurine => Aminoacetaldehyde C2H5NO + FMN C17H19N4O9P + H2O + H+ + Sulfite | cytosol | - | HOBPFJ_04027 | -
FMN dependent monooxygenase  sulfoacetate | Flavin mononucleotide reduced C17H21N4O9P + O2 + Sulfoacetate => FMN C17H19N4O9P + Glyoxylate + H2O + H+ + Sulfite | cytosol | - | HOBPFJ_04027 | -
FMN dependent monooxygenase  isethionate | Flavin mononucleotide reduced C17H21N4O9P + Isethionate + O2 => FMN C17H19N4O9P + Glycolaldehyde + H2O + H+ + Sulfite | cytosol | - | HOBPFJ_04027 | -
FmnRD dependent monooxygenase  methanesulfonate | Flavin mononucleotide reduced C17H21N4O9P + Methanesulfonate + O2 => Formaldehyde + FMN C17H19N4O9P + H2O + H+ + Sulfite | cytosol | - | HOBPFJ_04027 | -

Genes: HOBPFJ_04027, HOBPFJ_01266